KBase model GCF_000143965.1: Glycerolipid metabolism
Organism: Desulfarculus baarsii DSM 2075
4 reactions and 4 genes.
The model file names no subsystems; reactions are grouped by the subsystem or pathway that their identifiers have in BiGG, VMH, KEGG or MetaCyc, so a group may be only a fragment of its pathway.

- NAD + Glycerol <-> NADH + H+ + Glycerone in the cytosol. glycerol:NAD+ 2-oxidoreductase (EC 1.1.1.6), encoded by DEBA_RS03995.
- ATP + Glycerol <-> ADP + H+ + Glycerol-3-phosphate in the cytosol. ATP:glycerol 3-phosphotransferase (EC 2.7.1.30), encoded by DEBA_RS11270.
- NAD + Glycerol <-> NADH + H+ + D-Glyceraldehyde in the cytosol. Glycerol:NAD+ oxidoreductase (EC 1.1.1.-, 1.1.1.1, 1.1.1.21), encoded by DEBA_RS03550.
- H2O + NAD + D-Glyceraldehyde -> NADH + 2 H+ + Glycerate in the cytosol. D-Glyceraldehyde:NAD+ oxidoreductase (EC 1.2.1.3), encoded by DEBA_RS16895.